One subsystem of AGORA2 Comamonas aquatica CJG, a genome-scale metabolic model of Comamonas aquatica CJG, version 2.01: 9 reactions and 6 genes.

1. Erythrose 4-phosphate dehydrogenase, EC 1.2.1.72
   D-Erythrose 4-phosphate + H2O + NAD+ <=> 4-Phospho-D-erythronate + 2 H+ + NADH  (cytosol)
   Genes: MA05_RS02535

2. pyridoxine 5-phosphate synthase, EC 2.6.99.2
   3-Amino-2-oxopropyl phosphate + 1-deoxy-D-xylulose 5-phosphate => 2 H2O + H+ + Pyridoxine 5-phosphate + phosphate  (cytosol)
   Genes: MA05_RS15055

3. Pyridoxine 5-Phosphate Oxidase, EC 1.4.3.5
   O2 + Pyridoxine 5-phosphate => Hydrogen peroxide + Pyridoxal 5-phosphate  (cytosol)
   Genes: MA05_RS10335

4. pyridoxine 5-phosphate oxidase (anaerboic, EC 1.4.3.5
   NAD+ + Pyridoxine 5-phosphate => H+ + NADH + Pyridoxal 5-phosphate  (cytosol)

5. Pyridoxine biosynthesis glutamine amidotransferase, EC 2.4.2.-
   Glyceraldehyde 3-phosphate + L-glutamine + D-ribulose 5-phosphate(2-) => L-glutamate + 3 H2O + H+ + phosphate + Pyridoxal 5-phosphate  (cytosol)

6. O-Phospho-4-hydroxy-L-threonine:2-oxoglutarate aminotransferase, EC 2.6.1.52
   L-glutamate + 2-Oxo-3-hydroxy-4-phosphobutanoate <=> 2-Oxoglutarate + O-Phospho-4-hydroxy-L-threonine  (cytosol)
   Genes: MA05_RS08965

7. 4-Hydroxy-L-threonine synthase, EC 4.2.3.1
   H2O + O-Phospho-4-hydroxy-L-threonine => 4-Hydroxy-L-threonine + phosphate  (cytosol)
   Genes: MA05_RS14830

8. NAD-dependent threonine 4-phosphate dehydrogenase, EC 1.1.1.262
   NAD+ + O-Phospho-4-hydroxy-L-threonine <=> 2-Amino-3-oxo-4-phosphonooxybutyrate + H+ + NADH  (cytosol)
   Genes: MA05_RS01305

9. Pyridoxamine 5-Phosphate Oxidase, EC 1.4.3.5
   H2O + O2 + Pyridoxamine 5-phosphate => Hydrogen peroxide + Ammonium + Pyridoxal 5-phosphate  (cytosol)
   Genes: MA05_RS10335

Genes: MA05_RS14830, MA05_RS02535, MA05_RS08965, MA05_RS10335, MA05_RS15055, MA05_RS01305

Subsystem: Vitamin B6 metabolism